Cardiolipin Biosynthesis CL(18:0/18:2(9Z,12Z)/20:1(11Z)/22:1(13Z)) (SMP0081426, PW082442)

Organism: Arabidopsis thaliana
Category: Metabolic

Description
Cardiolipin (CL) is an important component of the inner mitochondrial membrane, and it is essential for the optimal function of numerous enzymes that are involved in mitochondrial energy metabolism (Wikipedia). Cardiolipin biosynthesis occurs mainly in the mitochondria. All membrane-localized enzymes are coloured dark green in the image. First, dihydroxyacetone phosphate (or glycerone phosphate) from glycolysis is used by the chloroplastic enzyme glycerol-3-phosphate dehydrogenase [NAD(+)] to synthesize sn-glycerol 3-phosphate. Second, the mitochondrial enzyme glycerol-3-phosphate acyltransferase esterifies an acyl-group to the sn-1 position of sn-glycerol 3-phosphate to form 1-acyl-sn-glycerol 3-phosphate (lysophosphatidic acid or LPA). Third, the enzyme 1-acyl-sn-glycerol-3-phosphate acyltransferase converts LPA into phosphatidic acid (PA or 1,2-diacyl-sn-glycerol 3-phosphate) by esterifying an acyl-group to the sn-2 position of the glycerol backbone. PA is then transferred to the inner mitochondrial membrane to continue cardiolipin synthesis. Fourth, magnesium-dependent phosphatidate cytidylyltransferase catalyzes the conversion of PA into CDP-diacylglycerol. Fifth, CDP-diacylglycerol--glycerol-3-phosphate 3-phosphatidyltransferase synthesizes phosphatidylglycerophosphate (PGP). Sixth, phosphatidylglycerophosphatase and protein-tyrosine phosphatase dephosphorylates PGP to form phosphatidylglycerol (PG). Last, cardiolipin synthase catalyzes the synthesis of cardiolipin by transferring a phosphatidyl group from a second CDP-diacylglycerol to PG. It requires a divalent metal cation cofactor.

Reactions
1. NADH + Dihydroxyacetone phosphate + Hydrogen Ion => NAD + Glycerol 3-phosphate; catalyst: Glycerol-3-phosphate dehydrogenase [NAD(+)], chloroplastic (DHAPRD)
2. Stearoyl-CoA + Glycerol 3-phosphate => Coenzyme A + LPA(18:0/0:0); catalyst: glycerol-3-phosphate acyltransferase 1 (GPAT1)
3. Linoleoyl-CoA + LPA(18:0/0:0) => Coenzyme A + PA(18:0/18:2(9Z,12Z)); catalyst: 1-acyl-sn-glycerol-3-phosphate acyltransferase 3 (LPAT3)
4. Transport: PA(18:0/18:2(9Z,12Z)) [Mitochondrial Outer Membrane] => PA(18:0/18:2(9Z,12Z)) [Mitochondrial Inner Membrane]
5. Cytidine triphosphate + PA(18:0/18:2(9Z,12Z)) => CDP-DG(18:0/18:2(9Z,12Z)) + Pyrophosphate; catalyst: Phosphatidate cytidylyltransferase 1 (CDS1); EC 2.7.7.41
6. CDP-DG(18:0/18:2(9Z,12Z)) + Glycerol 3-phosphate => Cytidine monophosphate + PGP(18:0/18:2(9Z,12Z)); catalyst: CDP-diacylglycerol--glycerol-3-phosphate 3-phosphatidyltransferase 1, chloroplastic (PGP1); EC 2.7.8.5
7. Water + PGP(18:0/18:2(9Z,12Z)) => PG(18:0/18:2(9Z,12Z)) + Phosphate; catalyst: Putative dual specificity protein phosphatase DSP8 (AT2G35680)
8. PG(18:0/18:2(9Z,12Z)) + CDP-DG(20:1(11Z)/22:1(13Z)) => Cytidine monophosphate + CL(18:0/18:2(9Z,12Z)/20:1(11Z)/22:1(13Z)); catalyst: Cardiolipin synthase (CMP-forming), mitochondrial (CLS)

Linked pathways
Glycolysis via Dihydroxyacetone phosphate

Proteins
Cardiolipin synthase (CMP-forming), mitochondrial (CLS, Q93YW7); Phosphatidate cytidylyltransferase 1 (CDS1, O04928); 1-acyl-sn-glycerol-3-phosphate acyltransferase 3 (LPAT3, Q9SYC8); Putative dual specificity protein phosphatase DSP8 (AT2G35680, Q9ZQP1); glycerol-3-phosphate acyltransferase 1 (GPAT1, Q9SHJ5); CDP-diacylglycerol--glycerol-3-phosphate 3-phosphatidyltransferase 1, chloroplastic (PGP1, O80952); Glycerol-3-phosphate dehydrogenase [NAD(+)] 1, chloroplastic (DHAPRD, Q9SCX9)

Metabolites
CDP-DG(18:0/18:2(9Z,12Z)); CDP-DG(20:1(11Z)/22:1(13Z)); CL(18:0/18:2(9Z,12Z)/20:1(11Z)/22:1(13Z)); Coenzyme A; Cytidine monophosphate; Cytidine triphosphate; Dihydroxyacetone phosphate; Glycerol 3-phosphate; Hydrogen Ion; LPA(18:0/0:0); Linoleoyl-CoA; NAD; NADH; PA(18:0/18:2(9Z,12Z)); PG(18:0/18:2(9Z,12Z)); PGP(18:0/18:2(9Z,12Z)); Phosphate; Pyrophosphate; Stearoyl-CoA; Water